One subsystem of 329854.0 (lanl/friendlyNets), a genome-scale metabolic model of Bacteroides intestinalis: 19 reactions and 36 genes.
The model file names no subsystems; reactions are grouped by the subsystem or pathway that their identifiers have in BiGG, VMH, KEGG or MetaCyc, so a group may be only a fragment of its pathway.

1. Carbon-dioxide:ammonia ligase (ADP-forming,carbamate-phosphorylating), EC 6.3.4.16, 6.3.4.16-
   H2O + 2 ATP + CO2 + NH3 → 2 ADP + Phosphate + 3 H+ + Carbamoylphosphate  (cytosol)
   Genes: UCB39129.1

2. (S)-1-pyrroline-5-carboxylate:NADP+ oxidoreductase, EC 1.5.1.12
   2 H2O + NADP + 1-Pyrroline-5-carboxylate ⇌ NADPH + L-Glutamate + H+  (cytosol)
   Genes: UCB41089.1

3. L-Alanine:2-oxoglutarate aminotransferase, EC 2.6.1.2
   2-Oxoglutarate + L-Alanine ⇌ Pyruvate + L-Glutamate  (cytosol)
   Genes: UCB38533.1

4. L-Alanine:NAD+ oxidoreductase (deaminating), EC 1.4.1.1
   H2O + NAD + L-Alanine ⇌ NADH + NH3 + Pyruvate + H+  (cytosol)
   Genes: UCB38501.1

5. L-glutamine:D-fructose-6-phosphate isomerase (deaminating), EC 2.6.1.16
   L-Glutamine + D-fructose-6-phosphate ⇌ D-Glucosamine phosphate + L-Glutamate  (cytosol)
   Genes: UCB38647.1

6. L-Glutamate:NAD+ oxidoreductase (deaminating), EC 1.4.1.2, 1.4.1.3, 1.4.1.4
   H2O + NAD + L-Glutamate ⇌ NADH + NH3 + 2-Oxoglutarate + H+  (cytosol)
   Genes: UCB39775.1 or UCB39798.1

7. L-Glutamate:NADP+ oxidoreductase (deaminating), EC 1.4.1.3, 1.4.1.4
   H2O + NADP + L-Glutamate ⇌ NADPH + NH3 + 2-Oxoglutarate + H+  (cytosol)
   Genes: UCB39775.1 or UCB40535.1 or UCB40378.1 or UCB38427.1 or UCB39006.1 or UCB41393.1 or UCB38646.1 or UCB40426.1 or UCB38645.1

8. L-Aspartate:2-oxoglutarate aminotransferase, EC 2.6.1.1
   2-Oxoglutarate + L-Aspartate ⇌ L-Glutamate + Oxaloacetate  (cytosol)
   Genes: UCB40043.1 or UCB39038.1 or UCB40043.1 or UCB40186.1

9. L-Glutamate:ammonia ligase (ADP-forming), EC 6.3.1.2
   ATP + NH3 + L-Glutamate → ADP + Phosphate + L-Glutamine + H+  (cytosol)
   Genes: UCB38229.1 or UCB38634.1 or UCB37867.1

10. L-aspartate:L-glutamine amido-ligase (AMP-forming), EC 6.3.5.4
   L-Glutamine + H2O + ATP + L-Aspartate → L-Asparagine + PPi + AMP + L-Glutamate + 2 H+  (cytosol)
   Genes: UCB38644.1

11. L-glutamate 1-carboxy-lyase (4-aminobutanoate-forming), EC 4.1.1.15
   L-Glutamate + H+ → GABA + CO2  (cytosol)
   Genes: UCB38495.1

12. L-Glutamate:NADP+ oxidoreductase (transaminating), EC 1.4.1.13
   NADP + 2 L-Glutamate ⇌ NADPH + 2-Oxoglutarate + L-Glutamine + H+  (cytosol)
   Genes: UCB38645.1 and (UCB40535.1 or UCB40378.1 or UCB38427.1 or UCB39006.1 or UCB41393.1 or UCB38646.1 or UCB40426.1)

13. L-Glutamine amidohydrolase, EC 3.5.1.2, 3.5.1.38, 6.3.5.4
   H2O + L-Glutamine → NH3 + L-Glutamate  (cytosol)
   Genes: UCB39634.1 or UCB38494.1 or UCB38650.1 or UCB40141.1 or UCB38649.1 or UCB39369.1

14. L-Asparagine amidohydrolase, EC 3.5.1.1, 3.5.1.38
   H2O + L-Asparagine → NH3 + L-Aspartate  (cytosol)
   Genes: UCB41437.1 or UCB38624.1

15. L-Aspartic acid:oxygen oxidoreductase (deaminating), EC 1.4.3.16, 1.4.3.2
   O2 + H2O + L-Aspartate → NH3 + H2O2 + Oxaloacetate  (cytosol)
   Genes: UCB40806.1

16. L-Aspartate:ammonia ligase (AMP-forming), EC 6.3.1.1, 6.3.5.4
   ATP + NH3 + L-Aspartate → PPi + AMP + 2 H+ + L-Asparagine  (cytosol)
   Genes: UCB39899.1

17. L-aspartate 4-carboxy-lyase (L-alanine-forming), EC 4.1.1.12
   L-Aspartate + H+ → CO2 + L-Alanine  (cytosol)
   Genes: UCB39463.1

18. L-Citrulline:L-aspartate ligase (AMP-forming), EC 6.3.4.5
   Citrulline + ATP + L-Aspartate → PPi + AMP + 2 H+ + L-Argininosuccinate  (cytosol)
   Genes: UCB40270.1

19. 2-(Nomega-L-arginino)succinate arginine-lyase (fumarate-forming), EC 4.3.2.1
   L-Argininosuccinate ⇌ L-Arginine + Fumarate  (cytosol)
   Genes: UCB40295.1

Subsystem: Alanine, aspartate and glutamate metabolism